Path2Models BMID000000141807: Glutathione metabolism
Organism: Methylobacterium sp. (strain 4-46)
19 reactions and 59 genes.
The model assigns no subsystems; reactions are grouped by the KEGG pathway of their KEGG reaction, so a group may be only a fragment of its pathway. Arrows are two-way because the pipeline did not curate directions.

reaction | equation | compartment | EC | gene rule | PMID
D-glucose-6-phosphate:NADP+ 1-oxidoreductase | H(+) + 6-O-phosphono-D-glucono-1,5-lactone + NADPH ⇌ NADP(+) + beta-D-glucose 6-phosphate(2-) | intracellular | 1.1.1.49 | M446_4822 or M446_6708 or MetaCyc_GI2I_4875_MONOMER or MetaCyc_GI2I_6789_MONOMER | -
6-phospho-D-gluconate:NADP+ 2-oxidoreductase (decarboxylating) | CO(2) + D-ribulose 5-phosphate(2-) + NADPH ⇌ 6-phosphonatooxy-D-gluconate + NADP(+) | intracellular | 1.1.1.-, 1.1.1.44 | M446_6707 or MetaCyc_GI2I_6788_MONOMER | -
6-phospho-D-gluconate:NADP+ 2-oxidoreductase | H(+) + 6-phospho-2-dehydro-D-gluconate(3-) + NADPH ⇌ 6-phosphonatooxy-D-gluconate + NADP(+) | intracellular | 1.1.1.43 | MetaCyc_GI2I_5310_MONOMER | -
Isocitrate:NADP+ oxidoreductase (decarboxylating) | CO(2) + 2-oxoglutarate + NADPH ⇌ NADP(+) + isocitrate(3-) | intracellular | 1.1.1.42 | M446_2631 or M446_0777 | -
glutathione:NADP+ oxidoreductase | H(+) + glutathione disulfide(2-) + NADPH ⇌ NADP(+) + 2 glutathione | intracellular | 1.6.4.2, 1.8.1.7 | M446_4780 or MetaCyc_GI2I_4833_MONOMER | -
glutathione:hydrogen-peroxide oxidoreductase | hydrogen peroxide + 2 glutathione ⇌ glutathione disulfide(2-) + 2 H2O | intracellular | 1.11.1.9 | M446_5025 or M446_5475 or MetaCyc_GI2I_5539_MONOMER | -
glutathione:lipid-hydroperoxide oxidoreductase | lipid + glutathione disulfide(2-) + 2 H2O ⇌ alkyl hydroperoxide + 2 glutathione | intracellular | 1.11.1.12 | MetaCyc_GI2I_5539_MONOMER | -
gamma-L-glutamyl-L-cysteine:glycine ligase (ADP-forming) | H(+) + glutathione + ADP + phosphate ⇌ glycine + ATP + L-gamma-glutamyl-L-cysteinate(1-) | intracellular | 6.3.2.3 | M446_1113 or MetaCyc_GI2I_1121_MONOMER or MetaCyc_GI2I_2700_MONOMER | -
L-glutamate:L-cysteine gamma-ligase (ADP-forming) | H(+) + L-gamma-glutamyl-L-cysteinate(1-) + ADP + phosphate ⇌ ATP + L-cysteine zwitterion + L-glutamate | intracellular | 6.3.2.2 | M446_5994 or MetaCyc_GI2I_2255_MONOMER or MetaCyc_GI2I_6740_MONOMER or MetaCyc_GI2I_6062_MONOMER | -
L-cysteinylglycine dipeptidase | H2O + L-cysteinylglycine ⇌ glycine + L-cysteine zwitterion | intracellular | 3.4.11.1, 3.4.11.2, 3.4.11.23, 3.4.13.-, 3.4.13.18, 3.4.13.3 | M446_0267 or M446_5097 or M446_6389 or MetaCyc_GI2I_269_MONOMER | -
R04951 | H2O + R-S-Cysteinylglycine ⇌ S-alkyl-L-cysteine + glycine | intracellular | 3.4.11.1, 3.4.11.2, 3.4.11.23, 3.4.13.- | M446_0267 or M446_5097 or M446_6389 | -
(5-Glutamyl)-peptide:amino-acid 5-glutamyltransferase | H2O + R-S-Glutathione ⇌ H(+) + R-S-Cysteinylglycine + L-glutamate | intracellular | 2.3.2.2 | M446_2556 or M446_2846 or M446_4553 or M446_4674 or M446_4891 | -
glutathione gamma-glutamylaminopeptidase | H2O + glutathione ⇌ L-cysteinylglycine + L-glutamate | intracellular | 2.3.2.2, 3.4.11.4, 3.4.19.13 | M446_2556 or M446_2846 or M446_4553 or M446_4674 or M446_4891 | -
glutathione:L-amino-acid 5-glutamyltransferase | H(+) + an L-amino acid + glutathione ⇌ 5-L-glutamyl amino acid + L-cysteinylglycine | intracellular | 2.3.2.2 | M446_2556 or M446_2846 or M446_4553 or M446_4674 or M446_4891 or MetaCyc_GI2I_2571_MONOMER or MetaCyc_GI2I_2869_MONOMER or MetaCyc_GI2I_4598_MONOMER or MetaCyc_GI2I_4726_MONOMER or MetaCyc_GI2I_4944_MONOMER | -
(5-L-Glutamyl)-L-amino-acid 5-glutamyltransferase (cyclizing) | H(+) + an L-amino acid + 5-oxo-L-prolinate ⇌ 5-L-glutamyl amino acid | intracellular | 2.3.2.4 | - | -
5-oxo-L-proline amidohydrolase (ATP-hydrolysing) | 2 H2O + ATP + 5-oxo-L-prolinate ⇌ H(+) + ADP + L-glutamate + phosphate | intracellular | 3.5.2.9 | MetaCyc_GI2I_1946_MONOMER or MetaCyc_GI2I_1947_MONOMER or MetaCyc_GI2I_1992_MONOMER or MetaCyc_GI2I_1993_MONOMER or MetaCyc_GI2I_4748_MONOMER or MetaCyc_GI2I_4749_MONOMER or MetaCyc_GI2I_5713_MONOMER or MetaCyc_GI2I_5714_MONOMER | -
RX:glutathione R-transferase | hexyl group + R-S-Glutathione ⇌ glutathione + RX | intracellular | 2.5.1.18 | M446_0214 or M446_0442 or M446_0682 or M446_1347 or M446_1831 or M446_2329 or M446_3154 or M446_3771 or M446_4359 or M446_4826 or M446_5058 or M446_6528 or M446_6849 | -
gamma-L-glutamyl-L-cysteinyl-glycine:spermidine ligase (ADP-forming) | H(+) + glutathionylspermidinium(2+) + ADP + phosphate ⇌ spermidine(3+) + ATP + glutathione | intracellular | 6.3.1.8, 6.3.1.9 | MetaCyc_GI2I_5469_MONOMER | -
L-ornithine carboxy-lyase (putrescine-forming) | H(+) + L-ornithinium(1+) ⇌ putrescine + CO(2) | intracellular | 4.1.1.17 | M446_0446 or MetaCyc_GI2I_451_MONOMER | -

Genes: M446_6707, MetaCyc_GI2I_6788_MONOMER, M446_4822, M446_6708, MetaCyc_GI2I_4875_MONOMER, MetaCyc_GI2I_6789_MONOMER, M446_0446, MetaCyc_GI2I_451_MONOMER, M446_0267, M446_5097, M446_6389, M446_2556, M446_2846, M446_4553, M446_4674, M446_4891, M446_5025, M446_5475, MetaCyc_GI2I_5539_MONOMER, M446_2631, M446_0777, M446_1113, MetaCyc_GI2I_1121_MONOMER, MetaCyc_GI2I_2700_MONOMER, M446_5994, MetaCyc_GI2I_2255_MONOMER, MetaCyc_GI2I_6740_MONOMER, MetaCyc_GI2I_6062_MONOMER, MetaCyc_GI2I_269_MONOMER, MetaCyc_GI2I_2571_MONOMER, MetaCyc_GI2I_2869_MONOMER, MetaCyc_GI2I_4598_MONOMER, MetaCyc_GI2I_4726_MONOMER, MetaCyc_GI2I_4944_MONOMER, M446_0214, M446_0442, M446_0682, M446_1347, M446_1831, M446_2329, M446_3154, M446_3771, M446_4359, M446_4826, M446_5058, M446_6528, M446_6849, M446_4780, MetaCyc_GI2I_4833_MONOMER, MetaCyc_GI2I_5469_MONOMER, MetaCyc_GI2I_5310_MONOMER, MetaCyc_GI2I_1946_MONOMER, MetaCyc_GI2I_1947_MONOMER, MetaCyc_GI2I_1992_MONOMER, MetaCyc_GI2I_1993_MONOMER, MetaCyc_GI2I_4748_MONOMER, MetaCyc_GI2I_4749_MONOMER, MetaCyc_GI2I_5713_MONOMER, MetaCyc_GI2I_5714_MONOMER